125 (SBRG/bigg_models): Exchange
Organism: an organism or community that the file does not name
54 reactions and 5 genes.

1. O-acetyl-L-serine sulfhydrylase (SLCYSS), EC 2.5.1.47
   Thiosulfate + O-Acetyl-L-serine → Acetate + S-Sulfo-L-cysteine  (cytosol)
   Genes: ECB_02321

2. GSHPO
   Hydrogen peroxide + 2 Reduced glutathione → 2 H2O + Oxidized glutathione  (cytosol)
   Genes: ECB_01679

3. 2-hydroxyhepta-2,4-diene-1,7-dioate isomerase (HHDDI)
   2-Hydroxyhepta-2-4-dienedioate ⇌ 2-Oxohept-3-ene-1,7-dioate  (cytosol)
   Genes: ECB_04230

4. Agmatine/putrescine antiporter (periplasm) (AGMPTRCtpp)
   Putrescine [cytosol] + Agmatine [periplasm] ⇌ Putrescine [periplasm] + Agmatine [cytosol]
   Genes: ECB_00537

5. Diguanylate cyclase (DGUNC)
   2 GTP → 2 Diphosphate + cdigmp  (cytosol)
   Genes: ECB_01472

6. EX_fe(e)
   Iron → fe_e  (extracellular)

Boundary reactions, extracellular, leaves the system: L-gulonate; Ferrioxamine-B-fe; 4-Hydroxyphenylacetate; 4-Aminobenzoate; cis-Aconitate; Ferrioxamine-B; tricarballylate; Trithionate; 4-Hydroxy-L-threonine; Ferrioxamine-E-fe; Ferrioxamine-E; 2-3-dihydroxybenzoylserine trimer; Tetrathionate; Salmochelin-S4; Oxaloacetate; Salmochelin-S2-Fe-III; L-Cystine; 2-3-dihydroxybenzoylserine trimer-Fe-III; 2-Deoxy-D-ribose; Salmochelin-S4-Fe-III; D-Glycerate-2-phosphate; Formamide; Membrane LPS mixture; Salmochelin-SX; 2-Aminoethylphosphonate; Isocitrate; Phosphoenolpyruvate; O-antigen-x20-core-oligosaccharide-lipid-A; residual-atoms-of-reaction-DMBZIDSYN; Undecaprenyl diphosphate galactose-rhamnose-mannose-abequose-acetyl; Salmochelin-S2; N-Ribosylnicotinamide; Aminoimidazole-riboside; 1-deoxy-D-xylulose; 3-Phospho-D-glycerate; Ferrioxamine-G-fe; Undecaprenyl diphosphate galactose-rhamnose-mannose-abequose; D-Tagatose; Ferrioxamine-G; Diacetyl; cellobiose; (R,R)-2,3-Butanediol; 1,3-Propanediol; Ribitol; Benzoate; D-Arabitol; KO-KDO-LIPID A.

Boundary reactions, extracellular, closed by default: Chitobiose.

Genes: ECB_02321, ECB_01679, ECB_04230, ECB_00537, ECB_01472